One subsystem of universe_grampos (cdanielmachado/carveme), a genome-scale metabolic model of an organism or community that the file does not name: 3 reactions.
The model file names no subsystems; reactions are grouped by the subsystem or pathway that their identifiers have in BiGG, VMH, KEGG or MetaCyc, so a group may be only a fragment of its pathway.

- H2O [cytosol] + 4 UDPglucose [cytosol] → Cellulose (n=4 repeating units) [periplasm] + 4 H+ [cytosol] + 4 UDP [cytosol]. Cellulose synthase  UDP forming, no gene assigned.
- Cellulose (n=4 repeating units) + H2O → 2 Cellobiose in the periplasm. Endo 1 4 D glucanase cellolose, no gene assigned.
- Cellobiose + H2O → 2 D-Glucose in the periplasm. Beta glucosidase  periplasmic, no gene assigned.

Subsystem: Cell Envelope Biosynthesis, Cellulose Metabolism